SRR9219854.asm1 (Gibbons-Lab/2021_microbiome_course_data): Nucleotide Salvage Pathway
Organism: an organism or community that the file does not name
150 reactions and 126 genes.
The model file names no subsystems; reactions are grouped by the subsystem or pathway that their identifiers have in BiGG, VMH, KEGG or MetaCyc, so a group may be only a fragment of its pathway.

1. 2',3'-cyclic-nucleotide phosphodiesterase (UMP) (periplasm) (23PDE2pp), EC 3.1.4.16
   2',3'-Cyclic UMP + H2O -> 3 UMP + H+  (periplasm)
   Genes: k141_91_54

2. 3'-nucleotidase (UMP) (periplasm) (3NTD2pp), EC 3.1.3.6
   3 UMP + H2O -> Phosphate + Uridine  (periplasm)
   Genes: k141_70_112 or k141_91_54

3. 2',3'-cyclic-nucleotide phosphodiesterase (CMP) (periplasm) (23PDE4pp), EC 3.1.4.16
   2',3'-Cyclic CMP + H2O -> 3 CMP + H+  (periplasm)
   Genes: k141_91_54

4. 3'-nucleotidase (CMP) (periplasm) (3NTD4pp), EC 3.1.3.6
   3 CMP + H2O -> Cytidine + Phosphate  (periplasm)
   Genes: k141_166_16 or k141_70_112 or k141_91_54

5. 2',3'-cyclic-nucleotide phosphodiesterase (AMP) (periplasm) (23PDE7pp), EC 3.1.4.16
   2',3'-Cyclic AMP + H2O -> 3 AMP + H+  (periplasm)
   Genes: k141_91_54

6. 3'-nucleotidase (AMP) (periplasm) (3NTD7pp), EC 3.1.3.6
   3 AMP + H2O -> Adenosine + Phosphate  (periplasm)
   Genes: k141_166_16 or k141_70_112 or k141_91_54

7. 2',3'-cyclic-nucleotide phosphodiesterase (GMP) (periplasm) (23PDE9pp), EC 3.1.4.16
   2',3'-Cyclic GMP + H2O -> Guanosine 3 phosphate + H+  (periplasm)
   Genes: k141_91_54

8. 3'-nucleotidase (GMP) (periplasm) (3NTD9pp), EC 3.1.3.6
   Guanosine 3 phosphate + H2O -> Guanosine + Phosphate  (periplasm)
   Genes: k141_70_112 or k141_91_54

9. Adenylate kinase (ADK1), EC 2.7.4.3
   AMP + ATP <-> 2 ADP  (cytosol)
   Genes: k141_70_24

10. Adentylate kinase (GTP) (ADK3), EC 2.7.4.10, 2.7.4.4
   AMP + GTP <-> ADP + GDP  (cytosol)
   Genes: k141_70_24

11. Adenylate cyclase (ADNCYC), EC 4.6.1.1
   ATP -> CAMP + Diphosphate  (cytosol)
   Genes: k141_88_39 or k141_97_77

12. 3',5'-cyclic-nucleotide phosphodiesterase (PDE1), EC 3.1.4.17, 3.1.4.53
   CAMP + H2O -> AMP + H+  (cytosol)
   Genes: k141_138_103 or k141_151_6

13. AMP nucleosidase (AMPN), EC 3.2.2.4
   AMP + H2O -> Adenine + Alpha-D-Ribose 5-phosphate  (cytosol)
   Genes: k141_92_10

14. Adenine deaminase (ADD), EC 3.5.4.2
   Adenine + H2O + H+ -> Hypoxanthine + Ammonium  (cytosol)
   Genes: k141_97_73

15. Hypoxanthine dehydrogenase (HXAND), EC 1.17.1.4
   H2O + Hypoxanthine + Nicotinamide adenine dinucleotide -> H+ + Nicotinamide adenine dinucleotide - reduced + Xanthine  (cytosol)
   Genes: k141_84_12 or k141_84_18 or k141_84_3 or k141_84_5 or (k141_12_31 and k141_84_4) or (k141_84_17 and k141_84_5) or (k141_84_3 and k141_84_4) or (k141_84_3 and k141_84_5) or (k141_84_3 and k141_84_4 and k141_84_5)

16. Purine-nucleoside phosphorylase (Xanthosine) (PUNP7), EC 2.4.2.-, 2.4.2.1
   Phosphate + Xanthosine <-> Alpha-D-Ribose 1-phosphate + Xanthine  (cytosol)
   Genes: k141_157_49 or k141_67_12

17. Purine-nucleoside phosphorylase (Adenosine) (PUNP1), EC 2.4.2.1
   Adenosine + Phosphate <-> Adenine + Alpha-D-Ribose 1-phosphate  (cytosol)
   Genes: k141_157_49 or k141_67_12

18. Adenine phosphoribosyltransferase (ADPT), EC 2.4.2.7, 2.4.2.8
   Adenine + 5-Phospho-alpha-D-ribose 1-diphosphate -> AMP + Diphosphate  (cytosol)
   Genes: k141_157_188 or k141_70_29

19. Purine-nucleoside phosphorylase (Deoxyadenosine) (PUNP2), EC 2.4.2.1
   Deoxyadenosine + Phosphate <-> 2-Deoxy-D-ribose 1-phosphate + Adenine  (cytosol)
   Genes: k141_157_49 or k141_67_12

20. Deoxyuridine phosphorylase (DURIPP), EC 2.4.2.1, 2.4.2.2, 2.4.2.3, 2.4.2.4
   Deoxyuridine + Phosphate <-> 2-Deoxy-D-ribose 1-phosphate + Uracil  (cytosol)
   Genes: k141_157_47 or k141_157_49 or k141_67_12 or k141_88_63

21. Purine-nucleoside phosphorylase (Deoxyguanosine) (PUNP4), EC 2.4.2.1, 2.4.2.4
   Deoxyguanosine + Phosphate <-> 2-Deoxy-D-ribose 1-phosphate + Guanine  (cytosol)
   Genes: k141_157_49 or k141_67_12

22. Purine-nucleoside phosphorylase (Deoxyinosine) (PUNP6), EC 2.4.2.1, 2.4.2.4
   Deoxyinosine + Phosphate <-> 2-Deoxy-D-ribose 1-phosphate + Hypoxanthine  (cytosol)
   Genes: k141_157_49 or k141_67_12

23. Thymidine phosphorylase (TMDPP), EC 2.4.2.2, 2.4.2.4
   Phosphate + Thymidine <-> 2-Deoxy-D-ribose 1-phosphate + Thymine  (cytosol)
   Genes: k141_157_47 or k141_67_12

24. Hypoxanthine phosphoribosyltransferase (Hypoxanthine) (HXPRT), EC 2.4.2.8
   Hypoxanthine + 5-Phospho-alpha-D-ribose 1-diphosphate -> IMP + Diphosphate  (cytosol)
   Genes: k141_157_188 or k141_87_20

25. 5'-nucleotidase (IMP) (NTD11), EC 3.1.3.5, 3.1.3.99
   H2O + IMP -> Inosine + Phosphate  (cytosol)
   Genes: k141_166_16 or k141_226_8 or k141_27_29 or k141_70_18

26. Inosine hydrolase (INSH), EC 3.2.2.1, 3.2.2.2, 3.2.2.8
   H2O + Inosine -> Hypoxanthine + D-Ribose  (cytosol)
   Genes: k141_130_64 or k141_157_96 or k141_33_2

27. Purine-nucleoside phosphorylase (Inosine) (PUNP5), EC 2.4.2.1, 2.4.2.15
   Inosine + Phosphate <-> Hypoxanthine + Alpha-D-Ribose 1-phosphate  (cytosol)
   Genes: k141_157_49 or k141_67_12

28. Purine-nucleoside phosphorylase (Guanosine) (PUNP3), EC 2.4.2.1, 2.4.2.15
   Guanosine + Phosphate <-> Guanine + Alpha-D-Ribose 1-phosphate  (cytosol)
   Genes: k141_157_49 or k141_67_12

29. Guanine deaminase (GUAD), EC 3.5.4.3
   Guanine + H2O + H+ -> Ammonium + Xanthine  (cytosol)
   Genes: k141_198_11 or k141_84_20

30. Xanthine dehydrogenase (XAND), EC 1.17.1.4
   H2O + Nicotinamide adenine dinucleotide + Xanthine -> H+ + Nicotinamide adenine dinucleotide - reduced + Urate  (cytosol)
   Genes: k141_12_29 or k141_84_12 or k141_84_18 or k141_84_5 or (k141_12_31 and k141_84_4) or (k141_84_17 and k141_84_5) or (k141_84_3 and k141_84_4) or (k141_84_3 and k141_84_5) or (k141_84_3 and k141_84_4 and k141_84_5)

31. Xanthine phosphoribosyltransferase (XPPT), EC 2.4.2.22, 2.4.2.8
   5-Phospho-alpha-D-ribose 1-diphosphate + Xanthine -> Diphosphate + Xanthosine 5'-phosphate  (cytosol)
   Genes: k141_157_188 or k141_87_20

32. 5'-nucleotidase (XMP) (NTD10), EC 3.1.3.5
   H2O + Xanthosine 5'-phosphate -> Phosphate + Xanthosine  (cytosol)
   Genes: k141_166_16 or k141_70_18 or k141_91_54

33. Xanthosine hydrolase (XTSNH), EC 3.2.2.1
   H2O + Xanthosine -> D-Ribose + Xanthine  (cytosol)
   Genes: k141_130_64 or k141_157_96 or k141_33_2

34. Guanine phosphoribosyltransferase (GUAPRT), EC 2.4.2.22, 2.4.2.7, 2.4.2.8
   Guanine + 5-Phospho-alpha-D-ribose 1-diphosphate -> GMP + Diphosphate  (cytosol)
   Genes: k141_157_188 or k141_70_29 or k141_87_20

35. Guanylate kinase (GMP:ATP) (GK1), EC 2.7.4.8
   ATP + GMP <-> ADP + GDP  (cytosol)
   Genes: k141_97_56

36. 5'-nucleotidase (GMP) (NTD9), EC 3.1.3.5
   GMP + H2O -> Guanosine + Phosphate  (cytosol)
   Genes: k141_130_18 or k141_166_16 or k141_27_29 or k141_33_15 or k141_70_18 or k141_91_54

37. Guanosine kinase (GSNK), EC 2.7.1.73
   ATP + Guanosine -> ADP + GMP + H+  (cytosol)
   Genes: k141_70_21

38. Pyrimidine-nucleoside phosphorylase (uracil) (PYNP2r), EC 2.4.2.2, 2.4.2.3
   Phosphate + Uridine <-> Alpha-D-Ribose 1-phosphate + Uracil  (cytosol)
   Genes: k141_157_47 or k141_88_63

39. Dihydrouracil dehydrogenase (NAD) (DURADx), EC 1.3.1.1
   5,6-dihydrouracil + Nicotinamide adenine dinucleotide <-> H+ + Nicotinamide adenine dinucleotide - reduced + Uracil  (cytosol)
   Genes: k141_130_48 or k141_130_49 or (k141_130_48 and k141_130_49)

40. Pyrimidine oxygenase (PYROX)
   H+ + Nicotinamide adenine dinucleotide - reduced + O2 + Uracil -> Nicotinamide adenine dinucleotide + Ureidoacrylate peracid  (cytosol)
   Genes: k141_20_15 or (k141_20_15 and k141_20_20)

41. Peroxyureidoacrylate hydrolase (URACPAH), EC 3.5.1.110
   H2O + Ureidoacrylate peracid -> Carbamate + H+ + Peroxyaminoacrylate  (cytosol)
   Genes: k141_20_19

42. Carbamate deaminase (CBMD), EC 3.5.1.110, 4.2.1.104
   Carbamate + 2 H+ -> CO2 + Ammonium  (cytosol)
   Genes: none (spontaneous)

43. Peroxyaminoacrylate reductase (POAACR)
   Nicotinamide adenine dinucleotide - reduced + Peroxyaminoacrylate -> 3-Aminoacrylate + H2O + Nicotinamide adenine dinucleotide  (cytosol)
   Genes: k141_20_18

44. 3-aminoacrylate hydrolase (3AMACHYD), EC 3.5.1.-
   3-Aminoacrylate + H2O + H+ -> Malonate semialdehyde + Ammonium  (cytosol)
   Genes: k141_20_17

45. Uracil phosphoribosyltransferase (UPPRT), EC 2.4.2.9
   5-Phospho-alpha-D-ribose 1-diphosphate + Uracil -> Diphosphate + UMP  (cytosol)
   Genes: k141_34_15

46. 5'-nucleotidase (UMP) (NTD2), EC 3.1.3.5
   H2O + UMP -> Phosphate + Uridine  (cytosol)
   Genes: k141_157_38 or k141_166_16 or k141_33_15 or k141_70_18 or k141_91_54

47. Uridine kinase  ATPUridine (URIK1), EC 2.7.1.213, 2.7.1.48
   ATP + Uridine -> ADP + H+ + UMP  (cytosol)
   Genes: k141_231_26

48. UMP kinase (UMPK), EC 2.7.4.14, 2.7.4.22, 2.7.4.4
   ATP + UMP <-> ADP + UDP  (cytosol)
   Genes: k141_157_196 or k141_157_233 or k141_53_93 or (k141_157_233 and k141_53_93)

49. Uridine kinase (GTP:Uridine) (URIK2), EC 2.7.1.48
   GTP + Uridine -> GDP + H+ + UMP  (cytosol)
   Genes: k141_231_26

50. Insosine kinase (INSK), EC 2.7.1.73
   ATP + Inosine -> ADP + H+ + IMP  (cytosol)
   Genes: k141_70_21

51. Ap4A synthetase (AP4AS), EC 2.7.7
   2 ATP + H+ -> P1,P4-Bis(5'-adenosyl) tetraphosphate + Diphosphate  (cytosol)
   Genes: k141_255_29 or k141_84_27

52. Ap4A hydrolase (AP4AH), EC 3.6.1.41
   P1,P4-Bis(5'-adenosyl) tetraphosphate + H2O -> 2 ADP + 2 H+  (cytosol)
   Genes: k141_157_116

53. ATP amine hydrolysis (spontaneous) (ATPHs), EC 3.5.4.17, 3.5.4.18
   ATP + H2O + H+ -> ITP + Ammonium  (cytosol)
   Genes: none (spontaneous)

54. Adentylate kinase (ITP) (ADK4)
   AMP + ITP <-> ADP + IDP  (cytosol)
   Genes: k141_70_24

55. Nucleoside-triphosphatase (ITP) (NTP10), EC 3.6.1.5
   H2O + ITP -> H+ + IDP + Phosphate  (cytosol)
   Genes: k141_157_59 or k141_91_110

56. Nucleoside triphosphate pyrophosphorylase (itp) (NTPP9), EC 3.6.1.-, 3.6.1.8, 3.6.1.9
   H2O + ITP -> H+ + IMP + Diphosphate  (cytosol)
   Genes: k141_252_71 or k141_84_103

57. Cytosine deaminase (CSND), EC 3.5.4.1
   Cytosine + H2O + H+ -> Ammonium + Uracil  (cytosol)
   Genes: k141_198_11 or k141_70_151

58. Cytidylate kinase (CMP) (CYTK1), EC 2.7.4.14, 2.7.4.25
   ATP + CMP <-> ADP + CDP  (cytosol)
   Genes: k141_157_196 or k141_53_93

59. CDP phosphohydrolase (CDPPH), EC 3.6.1.5, 3.6.1.6
   CDP + H2O -> CMP + H+ + Phosphate  (cytosol)
   Genes: k141_97_23

60. Nucleoside-diphosphate kinase (ATP:CDP) (NDPK3), EC 2.7.4.6
   ATP + CDP <-> ADP + CTP  (cytosol)
   Genes: k141_211_122 or k141_220_32 or k141_70_24

61. Nucleoside-triphosphatase (CTP) (NTP5), EC 3.6.1.15, 3.6.1.5
   CTP + H2O -> CDP + H+ + Phosphate  (cytosol)
   Genes: k141_91_110 or k141_97_51

62. Pyruvate kinase(4) (PYK4), EC 2.7.1.40
   CDP + H+ + Phosphoenolpyruvate -> CTP + Pyruvate  (cytosol)
   Genes: k141_211_122 or k141_251_59

63. Nucleoside triphosphate pyrophosphorylase (ctp) (NTPP4), EC 3.6.1.65, 3.6.1.8, 3.6.1.9
   CTP + H2O -> CMP + H+ + Diphosphate  (cytosol)
   Genes: k141_211_38 or k141_252_71

64. Ribonucleoside triphosphate reductase  CTP (RNTR3), EC 1.17.4.2
   CTP + Reduced thioredoxin -> DCTP + H2O + Oxidized thioredoxin  (cytosol)
   Genes: k141_88_17 or k141_91_34

65. DCTP deaminase (DCTPD), EC 3.5.4.13
   DCTP + H2O + H+ -> DUTP + Ammonium  (cytosol)
   Genes: k141_231_25

66. DUTP diphosphatase (DUTPDP), EC 3.6.1.-, 3.6.1.23, 3.6.1.9
   DUTP + H2O -> DUMP + H+ + Diphosphate  (cytosol)
   Genes: k141_224_127 or k141_252_71 or k141_97_48

67. 5'-nucleotidase (dUMP) (NTD1), EC 3.1.3.5, 3.1.3.89
   DUMP + H2O -> Deoxyuridine + Phosphate  (cytosol)
   Genes: k141_130_18 or k141_157_38 or k141_166_16 or k141_224_85 or k141_91_54

68. Deoxyuridine kinase (ATP:Deoxyuridine) (DURIK1), EC 2.7.1.145, 2.7.1.21
   ATP + Deoxyuridine -> ADP + DUMP + H+  (cytosol)
   Genes: k141_131_22

69. Thymidylate synthase (TMDS), EC 2.1.1.45
   DUMP + 5,10-Methylenetetrahydrofolate -> 7,8-Dihydrofolate + DTMP  (cytosol)
   Genes: k141_252_28

70. DTMP kinase (DTMPK), EC 2.7.4.12, 2.7.4.13, 2.7.4.9
   ATP + DTMP <-> ADP + DTDP  (cytosol)
   Genes: k141_66_43

71. Nucleoside-diphosphate kinase (ATP:dTDP) (NDPK4), EC 2.7.4.6
   ATP + DTDP <-> ADP + DTTP  (cytosol)
   Genes: k141_220_32 or k141_70_24

72. Nucleoside triphosphate pyrophosphorylase (dttp) (NTPP7), EC 3.6.1.19, 3.6.1.9
   DTTP + H2O -> DTMP + H+ + Diphosphate  (cytosol)
   Genes: k141_155_34 or k141_224_127 or k141_252_71

73. 5'-nucleotidase (dTMP) (NTD5), EC 3.1.3.35, 3.1.3.5, 3.1.3.89
   DTMP + H2O -> Phosphate + Thymidine  (cytosol)
   Genes: k141_130_18 or k141_157_38 or k141_166_16 or k141_224_85 or k141_91_54

74. Thymidine kinase (ATP:thymidine) (TMDK1), EC 2.7.1.145, 2.7.1.21
   ATP + Thymidine -> ADP + DTMP + H+  (cytosol)
   Genes: k141_131_22

75. RE2954 (PYK6)
   DTDP + H+ + Phosphoenolpyruvate -> DTTP + Pyruvate  (cytosol)
   Genes: k141_251_59

76. Uridylate kinase (dUMP) (URIDK2r), EC 2.7.4.13, 2.7.4.4, 2.7.4.9
   ATP + DUMP <-> ADP + DUDP  (cytosol)
   Genes: k141_157_233 or k141_53_93 or k141_66_43

77. Nucleoside-diphosphate kinase (ATP:dUDP) (NDPK6), EC 2.7.4.6
   ATP + DUDP <-> ADP + DUTP  (cytosol)
   Genes: k141_220_32 or k141_70_24

78. Nucleoside-diphosphate kinase (ATP:dCDP) (NDPK7), EC 2.7.4.6
   ATP + DCDP <-> ADP + DCTP  (cytosol)
   Genes: k141_220_32 or k141_70_24

79. Nucleoside triphosphate pyrophosphorylase (dctp) (NTPP3), EC 3.6.1.12, 3.6.1.65, 3.6.1.9
   DCTP + H2O -> DCMP + H+ + Diphosphate  (cytosol)
   Genes: k141_211_38 or k141_224_127 or k141_252_71

80. Cytidylate kinase (dCMP) (CYTK2), EC 2.7.4.13, 2.7.4.14, 2.7.4.25
   ATP + DCMP <-> ADP + DCDP  (cytosol)
   Genes: k141_53_93

81. 5'-nucleotidase (dCMP) (NTD3), EC 3.1.3.5, 3.1.3.89
   DCMP + H2O -> Deoxycytidine + Phosphate  (cytosol)
   Genes: k141_130_18 or k141_166_16 or k141_224_85 or k141_91_54

82. Deoxycytidine deaminase (DCYTD), EC 3.5.4.5
   Deoxycytidine + H2O + H+ -> Deoxyuridine + Ammonium  (cytosol)
   Genes: k141_130_45

83. Ribonucleoside-triphosphate reductase (CTP) (flavodoxin) (RNTR3c)
   CTP + Flavodoxin (reduced) - obsolete -> DCTP + Flavodoxin (oxidized) - obsolete + H2O  (cytosol)
   Genes: (k141_33_25 and k141_91_34) or (k141_84_32 and k141_91_34) or (k141_101_44 and k141_33_25 and k141_91_34 and k141_91_35) or (k141_101_44 and k141_84_32 and k141_91_34 and k141_91_35)

84. Ribonucleoside-diphosphate reductase (CDP) (RNDR3), EC 1.17.4.1
   CDP + Reduced thioredoxin -> DCDP + H2O + Oxidized thioredoxin  (cytosol)
   Genes: k141_198_34 or k141_88_17 or (k141_130_134 and k141_130_135) or (k141_130_134 and k141_198_34) or (k141_130_134 and k141_70_6) or (k141_130_134 and k141_88_17) or (k141_166_79 and k141_166_80) or (k141_130_134 and k141_130_135 and k141_198_34) or (k141_130_134 and k141_130_135 and k141_88_17) or (k141_166_79 and k141_166_80 and k141_166_81)

85. Ribonucleoside-diphosphate reductase (CDP) (glutaredoxin) (RNDR3b)
   CDP + Glutaredoxin (reduced) -> DCDP + Glutaredoxin (oxidized) + H2O  (cytosol)
   Genes: k141_107_12 or (k141_107_12 and k141_166_79 and k141_166_80) or (k141_166_79 and k141_166_80 and k141_53_33) or (k141_166_79 and k141_166_80 and k141_66_76) or (k141_166_79 and k141_166_80 and k141_97_19)

86. Diguanylate cyclase (DGUNC)
   2 GTP -> Cyclic diguanosine monophosphate + 2 Diphosphate  (cytosol)
   Genes: k141_118_41 or k141_118_55 or k141_151_4 or k141_190_6 or k141_193_7 or k141_193_8 or k141_208_6 or k141_20_34 or k141_211_11 or k141_211_12 or k141_211_4 or k141_231_27 or k141_251_157 or k141_70_110

87. GTP diphosphohydrolase (GTPH1), EC 3.6.1.5
   GTP + 2 H2O -> GMP + 2 H+ + 2 Phosphate  (cytosol)
   Genes: k141_97_58

88. GTP amine hydrolysis (spontaneous) (GTPHs)
   GTP + H2O + H+ -> Ammonium + XTP  (cytosol)
   Genes: none (spontaneous)

89. Nucleoside triphosphate pyrophosphorylase (xtp) (NTPP11), EC 3.6.1.-, 3.6.1.66
   H2O + XTP -> H+ + Diphosphate + Xanthosine 5'-phosphate  (cytosol)
   Genes: k141_252_71 or k141_84_103

90. Guanylate cyclase (GUACYC), EC 4.6.1.1, 4.6.1.2
   GTP -> 3',5'-Cyclic GMP + Diphosphate  (cytosol)
   Genes: k141_151_4 or k141_190_6 or k141_208_6 or k141_228_23

91. 3',5'-cyclic-nucleotide phosphodiesterase (PDE4), EC 3.1.4.17, 3.1.4.35
   3',5'-Cyclic GMP + H2O -> GMP + H+  (cytosol)
   Genes: k141_151_6 or k141_190_6 or k141_231_27 or k141_68_3

92. Linear diguanylate phosphodiesterase (LDGUNPD)
   5-Phosphoguanylyl(3->5)guanosine + H2O -> 2 GMP + H+  (cytosol)
   Genes: k141_190_6

93. Nucleoside diphosphatase  GDP (NDP3), EC 3.6.1.42, 3.6.1.5, 3.6.1.6
   GDP + H2O -> GMP + H+ + Phosphate  (cytosol)
   Genes: k141_66_7 or k141_97_23

94. Nucleoside diphosphatase  UDP (NDP7), EC 3.1.3.2, 3.6.1.5, 3.6.1.6, 3.6.1.9
   H2O + UDP -> H+ + Phosphate + UMP  (cytosol)
   Genes: k141_97_23

95. Nucleoside-diphosphate kinase (ATP:GDP) (NDPK1), EC 2.7.4.6
   ATP + GDP <-> ADP + GTP  (cytosol)
   Genes: k141_211_122 or k141_220_32 or k141_70_24

96. Nucleoside-diphosphate kinase (ATP:UDP) (NDPK2), EC 2.7.4.6
   ATP + UDP <-> ADP + UTP  (cytosol)
   Genes: k141_220_32 or k141_70_24

97. Nucleoside triphosphate pyrophosphorylase (utp) (NTPP8), EC 3.6.1.8, 3.6.1.9
   H2O + UTP -> H+ + Diphosphate + UMP  (cytosol)
   Genes: k141_155_34 or k141_252_71

98. Ribonucleoside triphosphate reductase  UTP (RNTR4), EC 1.17.4.2
   Reduced thioredoxin + UTP -> DUTP + H2O + Oxidized thioredoxin  (cytosol)
   Genes: k141_88_17 or k141_91_34

99. Ribonucleoside-triphosphate reductase (UTP) (flavodoxin) (RNTR4c)
   Flavodoxin (reduced) - obsolete + UTP -> DUTP + Flavodoxin (oxidized) - obsolete + H2O  (cytosol)
   Genes: (k141_33_25 and k141_91_34) or (k141_84_32 and k141_91_34) or (k141_101_44 and k141_33_25 and k141_91_34 and k141_91_35) or (k141_101_44 and k141_84_32 and k141_91_34 and k141_91_35)

100. Nicotinate-nucleotide adenylyltransferase (NNATr), EC 2.7.7.1, 2.7.7.18
   ATP + H+ + Nicotinate D-ribonucleotide <-> Deamino-NAD+ + Diphosphate  (cytosol)
   Genes: k141_242_59

101. 5'-nucleotidase (XMP) (NTD10pp), EC 3.1.3.5
   H2O + Xanthosine 5'-phosphate -> Phosphate + Xanthosine  (periplasm)
   Genes: k141_214_68 or k141_70_18

102. 5'-nucleotidase (IMP) (NTD11pp), EC 3.1.3.5, 3.1.3.99
   H2O + IMP -> Inosine + Phosphate  (periplasm)
   Genes: k141_214_68 or k141_70_18

103. 5'-nucleotidase (dIMP) (periplasm) (NTD12pp)
   DIMP C10H12N4O7P + H2O -> Deoxyinosine + Phosphate  (periplasm)
   Genes: k141_214_68 or k141_70_18

104. 5'-nucleotidase (dUMP) (NTD1pp), EC 3.1.3.5, 3.1.3.89
   DUMP + H2O -> Deoxyuridine + Phosphate  (periplasm)
   Genes: k141_214_68 or k141_70_18

105. 5'-nucleotidase (UMP) (NTD2pp), EC 3.1.3.5
   H2O + UMP -> Phosphate + Uridine  (periplasm)
   Genes: k141_214_68 or k141_70_112 or k141_70_18

106. 5'-nucleotidase (dCMP) (NTD3pp), EC 3.1.3.5, 3.1.3.89
   DCMP + H2O -> Deoxycytidine + Phosphate  (periplasm)
   Genes: k141_214_68 or k141_70_18

107. 5'-nucleotidase (CMP) (NTD4), EC 3.1.3.5, 3.1.3.91
   CMP + H2O -> Cytidine + Phosphate  (cytosol)
   Genes: k141_166_16 or k141_33_15 or k141_70_18 or k141_91_54

108. Cytidine deaminase (CYTD), EC 3.5.4.5
   Cytidine + H2O + H+ -> Ammonium + Uridine  (cytosol)
   Genes: k141_130_45

109. ATP:cytidine 5'-phosphotransferase (CYTDK1), EC 2.7.1.213, 2.7.1.48
   ATP + Cytidine -> ADP + CMP + H+  (cytosol)
   Genes: k141_231_26

110. Cytidine kinase (GTP) (CYTDK2), EC 2.7.1.213, 2.7.1.48
   Cytidine + GTP -> CMP + GDP + H+  (cytosol)
   Genes: k141_231_26

111. 5'-nucleotidase (CMP) (NTD4pp), EC 3.1.3.5, 3.1.3.91
   CMP + H2O -> Cytidine + Phosphate  (periplasm)
   Genes: k141_214_68 or k141_70_112 or k141_70_18

112. 5'-nucleotidase (dTMP) (NTD5pp), EC 3.1.3.35, 3.1.3.5, 3.1.3.89
   DTMP + H2O -> Phosphate + Thymidine  (periplasm)
   Genes: k141_214_68 or k141_70_18

113. 5'-nucleotidase (dAMP) (NTD6pp), EC 3.1.3.5, 3.1.3.89
   DAMP + H2O -> Deoxyadenosine + Phosphate  (periplasm)
   Genes: k141_214_68 or k141_70_18

114. 5'-nucleotidase (AMP) (NTD7), EC 3.1.3.5
   AMP + H2O -> Adenosine + Phosphate  (cytosol)
   Genes: k141_130_18 or k141_166_16 or k141_226_8 or k141_27_29 or k141_33_15 or k141_70_18 or k141_91_54

115. Adenosine deaminase (ADA), EC 3.5.4.4
   Adenosine + H2O + H+ -> Inosine + Ammonium  (cytosol)
   Genes: k141_107_44 or k141_198_11

116. Adenosine kinase (ADNK1), EC 2.7.1.20, 2.7.1.74
   Adenosine + ATP -> ADP + AMP + H+  (cytosol)
   Genes: k141_211_25 or k141_27_54 or k141_70_24

117. 5'-nucleotidase (AMP) (NTD7pp), EC 3.1.3.5
   AMP + H2O -> Adenosine + Phosphate  (periplasm)
   Genes: k141_214_68 or k141_70_112 or k141_70_18

118. 5'-nucleotidase (dGMP) (NTD8pp), EC 3.1.3.5, 3.1.3.89
   DGMP + H2O -> Deoxyguanosine + Phosphate  (periplasm)
   Genes: k141_214_68 or k141_70_18

119. 5'-nucleotidase (GMP) (NTD9pp), EC 3.1.3.5
   GMP + H2O -> Guanosine + Phosphate  (periplasm)
   Genes: k141_214_68 or k141_70_112 or k141_70_18

120. Nucleoside-triphosphatase (GTP) (NTP3), EC 3.6.1.15, 3.6.1.5, 3.6.5.1, 3.6.5.2, 3.6.5.3, 3.6.5.4, 3.6.5.5, 3.6.5.6
   GTP + H2O -> GDP + H+ + Phosphate  (cytosol)
   Genes: k141_130_76 or k141_157_18 or k141_166_34 or k141_18_33 or k141_27_88 or k141_84_56 or k141_91_101 or k141_91_110 or (k141_27_88 and k141_27_89 and k141_84_103)

121. Nucleoside-triphosphatase (GTP) (periplasm) (NTP3pp), EC 3.6.1.15, 3.6.1.5, 3.6.5.1, 3.6.5.2, 3.6.5.3, 3.6.5.4, 3.6.5.5, 3.6.5.6
   GTP + H2O -> GDP + H+ + Phosphate  (periplasm)
   Genes: k141_53_163

122. Nucleoside triphosphate pyrophosphorylase (gtp) (NTPP2), EC 3.6.1.-, 3.6.1.8, 3.6.1.9
   GTP + H2O -> GMP + H+ + Diphosphate  (cytosol)
   Genes: k141_157_164 or k141_252_71 or (k141_166_79 and k141_166_80)

123. Nucleoside triphosphate pyrophosphorylase (atp) (NTPP6), EC 3.6.1.8, 3.6.1.9
   ATP + H2O -> AMP + H+ + Diphosphate  (cytosol)
   Genes: k141_252_71 or k141_53_88

124. Nucleoside triphosphate tripolyhydrolase (NTPTP2)
   GTP + H2O -> Guanosine + Inorganic triphosphate  (cytosol)
   Genes: k141_157_223

125. Pyruvate kinase(2) (PYK2), EC 2.7.1.40
   H+ + Phosphoenolpyruvate + UDP -> Pyruvate + UTP  (cytosol)
   Genes: k141_211_122 or k141_251_59

126. Pyruvate kinase(3) (PYK3), EC 2.7.1.40
   GDP + H+ + Phosphoenolpyruvate -> GTP + Pyruvate  (cytosol)
   Genes: k141_211_122 or k141_251_59

127. Ribonucleoside-diphosphate reductase (ADP) (RNDR1), EC 1.17.4.1
   ADP + Reduced thioredoxin -> DADP + H2O + Oxidized thioredoxin  (cytosol)
   Genes: k141_198_34 or k141_88_17 or (k141_130_134 and k141_130_135) or (k141_130_134 and k141_198_34) or (k141_130_134 and k141_70_6) or (k141_130_134 and k141_88_17) or (k141_166_79 and k141_166_80) or (k141_130_134 and k141_130_135 and k141_198_34) or (k141_130_134 and k141_130_135 and k141_88_17) or (k141_166_79 and k141_166_80 and k141_166_81)

128. Deoxyadenylate kinase (DADK), EC 2.7.4.11, 2.7.4.13, 2.7.4.3
   ATP + DAMP <-> ADP + DADP  (cytosol)
   Genes: k141_70_24

129. Nucleoside-diphosphate kinase (ATP:dADP) (NDPK8), EC 2.7.4.6
   ATP + DADP <-> ADP + DATP  (cytosol)
   Genes: k141_220_32 or k141_70_24

130. DATP amine hydrolysis (spontaneous) (DATPHs)
   DATP + H2O + H+ -> DITP(4-) + Ammonium  (cytosol)
   Genes: none (spontaneous)

131. Nucleoside-triphosphatase (dITP) (NTP11)
   DITP(4-) + H2O -> DIDP; 2'-deoxyinosine-5'-diphosphate(3-) + H+ + Phosphate  (cytosol)
   Genes: k141_157_59 or k141_84_103

132. Nucleoside triphosphate pyrophosphorylase (ditp) (NTPP10), EC 3.6.1.-, 3.6.1.66
   DITP(4-) + H2O -> DIMP C10H12N4O7P + H+ + Diphosphate  (cytosol)
   Genes: k141_252_71 or k141_84_103

133. 5'-nucleotidase (dIMP) (NTD12)
   DIMP C10H12N4O7P + H2O -> Deoxyinosine + Phosphate  (cytosol)
   Genes: k141_130_18 or k141_166_16 or k141_224_85 or k141_27_29

134. Nucleoside triphosphate pyrophosphorylase (datp) (NTPP5), EC 3.6.1.19, 3.6.1.9
   DATP + H2O -> DAMP + H+ + Diphosphate  (cytosol)
   Genes: k141_251_70 or k141_252_71

135. 5'-nucleotidase (dAMP) (NTD6), EC 3.1.3.5, 3.1.3.89
   DAMP + H2O -> Deoxyadenosine + Phosphate  (cytosol)
   Genes: k141_130_18 or k141_166_16 or k141_224_85 or k141_70_18 or k141_91_54

136. Deoxyadenosine deaminase (DADA), EC 3.5.4.4
   Deoxyadenosine + H2O + H+ -> Deoxyinosine + Ammonium  (cytosol)
   Genes: k141_107_44 or k141_198_11

137. Ribonucleoside-diphosphate reductase (ADP) (glutaredoxin) (RNDR1b)
   ADP + Glutaredoxin (reduced) -> DADP + Glutaredoxin (oxidized) + H2O  (cytosol)
   Genes: k141_107_12 or (k141_107_12 and k141_166_79 and k141_166_80) or (k141_166_79 and k141_166_80 and k141_53_33) or (k141_166_79 and k141_166_80 and k141_66_76) or (k141_166_79 and k141_166_80 and k141_97_19)

138. Ribonucleoside-diphosphate reductase (GDP) (RNDR2), EC 1.17.4.1
   GDP + Reduced thioredoxin -> DGDP + H2O + Oxidized thioredoxin  (cytosol)
   Genes: k141_198_34 or k141_88_17 or (k141_130_134 and k141_130_135) or (k141_130_134 and k141_198_34) or (k141_130_134 and k141_70_6) or (k141_130_134 and k141_88_17) or (k141_166_79 and k141_166_80) or (k141_130_134 and k141_130_135 and k141_198_34) or (k141_130_134 and k141_130_135 and k141_88_17) or (k141_166_79 and k141_166_80 and k141_166_81)

139. Deoxyguanylate kinase (dGMP:ATP) (DGK1), EC 2.7.4.12, 2.7.4.13, 2.7.4.8
   ATP + DGMP <-> ADP + DGDP  (cytosol)
   Genes: k141_97_56

140. Nucleoside-diphosphate kinase (ATP:dGDP) (NDPK5), EC 2.7.4.6
   ATP + DGDP <-> ADP + DGTP  (cytosol)
   Genes: k141_220_32 or k141_70_24

141. Nucleoside triphosphate pyrophosphorylase (dgtp) (NTPP1), EC 3.6.1.-, 3.6.1.19, 3.6.1.9
   DGTP + H2O -> DGMP + H+ + Diphosphate  (cytosol)
   Genes: k141_157_164 or k141_252_71

142. 5'-nucleotidase (dGMP) (NTD8), EC 3.1.3.5, 3.1.3.89
   DGMP + H2O -> Deoxyguanosine + Phosphate  (cytosol)
   Genes: k141_130_18 or k141_166_16 or k141_224_85 or k141_27_29 or k141_70_18 or k141_91_54

143. Nucleoside triphosphate tripolyhydrolase (NTPTP1), EC 3.1.5.1
   DGTP + H2O -> Deoxyguanosine + Inorganic triphosphate  (cytosol)
   Genes: k141_157_223

144. Ribonucleoside-diphosphate reductase (GDP) (glutaredoxin) (RNDR2b)
   GDP + Glutaredoxin (reduced) -> DGDP + Glutaredoxin (oxidized) + H2O  (cytosol)
   Genes: k141_107_12 or (k141_107_12 and k141_166_79 and k141_166_80) or (k141_166_79 and k141_166_80 and k141_53_33) or (k141_166_79 and k141_166_80 and k141_66_76) or (k141_166_79 and k141_166_80 and k141_97_19)

145. Ribonucleoside-diphosphate reductase (UDP) (RNDR4), EC 1.17.4.1
   Reduced thioredoxin + UDP -> DUDP + H2O + Oxidized thioredoxin  (cytosol)
   Genes: k141_198_34 or k141_252_71 or k141_88_17 or (k141_130_134 and k141_130_135) or (k141_130_134 and k141_198_34) or (k141_130_134 and k141_70_6) or (k141_130_134 and k141_88_17) or (k141_166_79 and k141_166_80) or (k141_130_134 and k141_130_135 and k141_198_34) or (k141_130_134 and k141_130_135 and k141_88_17) or (k141_166_79 and k141_166_80 and k141_166_81)

146. Ribonucleoside-diphosphate reductase (UDP) (glutaredoxin) (RNDR4b)
   Glutaredoxin (reduced) + UDP -> DUDP + Glutaredoxin (oxidized) + H2O  (cytosol)
   Genes: k141_107_12 or (k141_107_12 and k141_166_79 and k141_166_80) or (k141_166_79 and k141_166_80 and k141_53_33) or (k141_166_79 and k141_166_80 and k141_66_76) or (k141_166_79 and k141_166_80 and k141_97_19)

147. Ribonucleoside triphosphate reductase  ATP (RNTR1), EC 1.17.4.2
   ATP + Reduced thioredoxin -> DATP + H2O + Oxidized thioredoxin  (cytosol)
   Genes: k141_88_17 or k141_91_34

148. Ribonucleoside-triphosphate reductase (ATP) (flavodoxin) (RNTR1c)
   ATP + Flavodoxin (reduced) - obsolete -> DATP + Flavodoxin (oxidized) - obsolete + H2O  (cytosol)
   Genes: (k141_33_25 and k141_91_34) or (k141_84_32 and k141_91_34) or (k141_101_44 and k141_33_25 and k141_91_34 and k141_91_35) or (k141_101_44 and k141_84_32 and k141_91_34 and k141_91_35)

149. Ribonucleoside triphosphate reductase  GTP (RNTR2), EC 1.17.4.2
   GTP + Reduced thioredoxin -> DGTP + H2O + Oxidized thioredoxin  (cytosol)
   Genes: k141_88_17 or k141_91_34

150. Ribonucleoside-triphosphate reductase (GTP) (flavodoxin) (RNTR2c)
   Flavodoxin (reduced) - obsolete + GTP -> DGTP + Flavodoxin (oxidized) - obsolete + H2O  (cytosol)
   Genes: (k141_33_25 and k141_91_34) or (k141_84_32 and k141_91_34) or (k141_101_44 and k141_33_25 and k141_91_34 and k141_91_35) or (k141_101_44 and k141_84_32 and k141_91_34 and k141_91_35)

Genes: k141_91_54, k141_20_17, k141_70_112, k141_166_16, k141_107_44, k141_198_11, k141_97_73, k141_70_24, k141_88_39, k141_97_77, k141_211_25, k141_27_54, k141_157_188, k141_70_29, k141_92_10, k141_157_116, k141_255_29, k141_84_27, k141_97_23, k141_70_151, k141_130_45, k141_231_26, k141_157_196, k141_53_93, k141_231_25, k141_97_56, k141_118_41, k141_118_55, k141_151_4, k141_190_6, k141_193_7, k141_193_8, k141_208_6, k141_20_34, k141_211_11, k141_211_12, k141_211_4, k141_231_27, k141_251_157, k141_70_110, k141_66_43, k141_130_48, k141_130_49, k141_131_22, k141_157_47, k141_157_49, k141_67_12, k141_88_63, k141_224_127, k141_252_71, k141_97_48, k141_70_21, k141_97_58, k141_228_23, k141_84_20, k141_87_20, k141_84_12, k141_84_18, k141_84_3, k141_84_5, k141_12_31, k141_84_4, k141_84_17, k141_130_64, k141_157_96, k141_33_2, k141_66_7, k141_211_122, k141_220_32, k141_242_59, k141_130_18, k141_157_38, k141_224_85, k141_70_18, k141_214_68, k141_226_8, k141_27_29, k141_33_15, k141_157_59, k141_91_110, k141_84_103, k141_130_76, k141_157_18, k141_166_34, k141_18_33, k141_27_88, k141_84_56, k141_91_101, k141_27_89, k141_53_163, k141_97_51, k141_157_164, k141_166_79, k141_166_80, k141_211_38, k141_251_70, k141_53_88, k141_155_34, k141_157_223, k141_138_103, k141_151_6, k141_68_3, k141_20_18, k141_251_59, k141_20_15, k141_20_20, k141_198_34, k141_88_17, k141_130_134, k141_130_135, k141_70_6, k141_166_81, k141_107_12, k141_53_33, k141_66_76, k141_97_19, k141_91_34, k141_33_25, k141_84_32, k141_101_44, k141_91_35, k141_252_28, k141_157_233, k141_34_15, k141_20_19, k141_12_29